Riboflavin metabolism in Mycobacterium bovis BCG str. Korea 1168P
Subsystem of Path2Models BMID000000142369, a genome-scale metabolic model of Mycobacterium bovis BCG str. Korea 1168P. It holds 10 reactions and 7 genes.
The model assigns no subsystems; reactions are grouped by the KEGG pathway of their KEGG reaction, so a group may be only a fragment of its pathway. Arrows are two-way because the pipeline did not curate directions.

1. ATP:FMN adenylyltransferase (MNXR55426_i), EC 2.7.7.2
   H(+) + ATP + flavin mononucleotide <=> diphosphate(3-) + FAD  (intracellular)
   Genes: K60_028830

2. GTP 7,8-8,9-dihydrolase (diphosphate-forming) (MNXR2835_i), EC 3.5.4.25
   3 H2O + GTP <=> 2 H(+) + diphosphate(3-) + formate + 2,5-diamino-4-hydroxy-6-(5-phosphonatoribosylamino)pyrimidine(3-)  (intracellular)
   Genes: K60_015180 or K60_020320

3. 2,5-Diamino-6-hydroxy-4-(5-phosphoribosylamino)-pyrimidine 2-aminohydrolase (MNXR1583_i), EC 3.5.4.26
   H(+) + H2O + 2,5-diamino-4-hydroxy-6-(5-phosphonatoribosylamino)pyrimidine(3-) <=> NH4(+) + 5-amino-6-(5-phospho-D-ribosylamino)uracil  (intracellular)
   Genes: K60_015120

4. 5-amino-6-(5-phosphoribitylamino)uracil:NADP+ 1'-oxidoreductase (MNXR745_i), EC 1.1.1.193
   H(+) + 5-amino-6-(5-phospho-D-ribosylamino)uracil + NADPH <=> 5-amino-6-(5-phospho-D-ribitylamino)uracil + NADP(+)  (intracellular)
   Genes: K60_015120

5. D-ribulose 5-phosphate formate-lyase (L-3,4-dihydroxybutan-2-one 4-phosphate-forming) (MNXR55201_i), EC 4.1.99.12
   H(+) + 1-deoxy-L-glycero-tetrulose 4-phosphate + formate <=> D-ribulose 5-phosphate(2-)  (intracellular)
   Genes: K60_015180 or K60_020320

6. ATP:riboflavin 5'-phosphotransferase (MNXR55877_i), EC 2.7.1.26
   H(+) + flavin mononucleotide + ADP <=> riboflavin + ATP  (intracellular)
   Genes: K60_028830

7. 6,7-Dimethyl-8-(1-D-ribityl)lumazine:6,7-dimethyl-8-(1-D-ribityl)lumazine 2,3-butanediyltransferase (MNXR4584_i), EC 2.5.1.9
   H(+) + riboflavin + 5-amino-6-(D-ribitylamino)uracil <=> H(+) + 2 6,7-dimethyl-8-(1-D-ribityl)lumazine  (intracellular)
   Genes: K60_015150

8. 5-amino-6-(D-ribitylamino)uracil butanedionetransferase (MNXR55878_i), EC 2.5.1.78, 2.5.1.9
   H(+) + 6,7-dimethyl-8-(1-D-ribityl)lumazine + 2 H2O + phosphate <=> H(+) + 1-deoxy-L-glycero-tetrulose 4-phosphate + 5-amino-6-(D-ribitylamino)uracil  (intracellular)
   Genes: K60_015190

9. CTP:riboflavin 5'-phosphotransferase (MNXR57281_i), EC 2.7.1.161
   H(+) + CDP + flavin mononucleotide <=> riboflavin + CTP(3-)  (intracellular)
   Genes: K60_028830

10. R09083 (MNXR18583_i), EC 1.14.99.40
   5,6-dimethylbenzimidazole + H2O + D-erythrose 4-phosphate(2-) <=> FMNH2 + dioxygen  (intracellular)
   Genes: K60_003270